A KEGG organism pathway
Organism: Prevotella bivia (Prokaryotes > Bacteria > Bacteroidota > Prevotella) (part 1 of 4)
Genes are placed on KEGG's reference pathway by orthology. The organism may not use every step.

## Reaction sequence 1
(1) Acetyl-[acyl-carrier protein] + Malonyl-[acyl-carrier protein] <=> Acetoacetyl-[acp]. Acetyl-[acyl-carrier protein] + Malonyl-[acyl-carrier protein] <=> Acetoacetyl-[acp] + CO2 + Acyl-carrier protein (R04355, EC 2.3.1.179). Catalysed by 3-oxoacyl-[acyl-carrier-protein] synthase II: fabF (QP022_03075).
(2) Acetoacetyl-[acp] <=> (3R)-3-Hydroxybutanoyl-[acyl-carrier protein]. (3R)-3-Hydroxybutanoyl-[acyl-carrier protein] + NADP+ <=> Acetoacetyl-[acp] + NADPH + H+ (R04533, EC 1.1.1.100). Catalysed by 3-oxoacyl-[acyl-carrier protein] reductase: fabG (QP022_06375).
(3) (3R)-3-Hydroxybutanoyl-[acyl-carrier protein] <=> But-2-enoyl-[acyl-carrier protein]. (3R)-3-Hydroxybutanoyl-[acyl-carrier protein] <=> But-2-enoyl-[acyl-carrier protein] + H2O (R04428, EC 4.2.1.59). Catalysed by UDP-3-O-[3-hydroxymyristoyl] N-acetylglucosamine deacetylase / 3-hydroxyacyl-[acyl-carrier-protein] dehydratase: QP022_07565.
(4) But-2-enoyl-[acyl-carrier protein] <=> Butyryl-[acp]. Butyryl-[acp] + NAD+ <=> But-2-enoyl-[acyl-carrier protein] + NADH + H+ (R04429, EC 1.3.1.9). Catalysed by enoyl-[acyl-carrier protein] reductase I: QP022_03810. Alternatively: Butyryl-[acp] + NADP+ <=> But-2-enoyl-[acyl-carrier protein] + NADPH + H+ (R04430, EC 1.3.1.10). Catalysed by enoyl-[acyl-carrier protein] reductase I: QP022_03810.
(5) Butyryl-[acp] + Malonyl-[acyl-carrier protein] <=> 3-Oxohexanoyl-[acp]. Butyryl-[acp] + Malonyl-[acyl-carrier protein] <=> 3-Oxohexanoyl-[acp] + CO2 + Acyl-carrier protein (R04952, EC 2.3.1.179). Catalysed by 3-oxoacyl-[acyl-carrier-protein] synthase II: fabF.
(6) 3-Oxohexanoyl-[acp] <=> (3R)-3-Hydroxyhexanoyl-[acyl-carrier protein]. (3R)-3-Hydroxyhexanoyl-[acyl-carrier protein] + NADP+ <=> 3-Oxohexanoyl-[acp] + NADPH + H+ (R04953, EC 1.1.1.100). Catalysed by 3-oxoacyl-[acyl-carrier protein] reductase: fabG.
(7) (3R)-3-Hydroxyhexanoyl-[acyl-carrier protein] <=> trans-Hex-2-enoyl-[acp]. (3R)-3-Hydroxyhexanoyl-[acyl-carrier protein] <=> trans-Hex-2-enoyl-[acp] + H2O (R04954, EC 4.2.1.59). Catalysed by UDP-3-O-[3-hydroxymyristoyl] N-acetylglucosamine deacetylase / 3-hydroxyacyl-[acyl-carrier-protein] dehydratase: QP022_07565.
(8) trans-Hex-2-enoyl-[acp] <=> Hexanoyl-[acp]. Hexanoyl-[acp] + NAD+ <=> trans-Hex-2-enoyl-[acp] + NADH + H+ (R04955, EC 1.3.1.9). Catalysed by enoyl-[acyl-carrier protein] reductase I: QP022_03810. Alternatively: Hexanoyl-[acp] + NADP+ <=> trans-Hex-2-enoyl-[acp] + NADPH + H+ (R04956, EC 1.3.1.10). Catalysed by enoyl-[acyl-carrier protein] reductase I: QP022_03810.
(9) Hexanoyl-[acp] + Malonyl-[acyl-carrier protein] <=> 3-Oxooctanoyl-[acp]. Hexanoyl-[acp] + Malonyl-[acyl-carrier protein] <=> 3-Oxooctanoyl-[acp] + CO2 + Acyl-carrier protein (R04957, EC 2.3.1.179). Catalysed by 3-oxoacyl-[acyl-carrier-protein] synthase II: fabF.
(10) 3-Oxooctanoyl-[acp] <=> (3R)-3-Hydroxyoctanoyl-[acyl-carrier protein]. (3R)-3-Hydroxyoctanoyl-[acyl-carrier protein] + NADP+ <=> 3-Oxooctanoyl-[acp] + NADPH + H+ (R04536, EC 1.1.1.100). Catalysed by 3-oxoacyl-[acyl-carrier protein] reductase: fabG.
(11) (3R)-3-Hydroxyoctanoyl-[acyl-carrier protein] <=> trans-Oct-2-enoyl-[acp]. (3R)-3-Hydroxyoctanoyl-[acyl-carrier protein] <=> trans-Oct-2-enoyl-[acp] + H2O (R04537, EC 4.2.1.59). Catalysed by UDP-3-O-[3-hydroxymyristoyl] N-acetylglucosamine deacetylase / 3-hydroxyacyl-[acyl-carrier-protein] dehydratase: QP022_07565.
(12) trans-Oct-2-enoyl-[acp] <=> Octanoyl-[acp]. Octanoyl-[acp] + NAD+ <=> trans-Oct-2-enoyl-[acp] + NADH + H+ (R04958, EC 1.3.1.9). Catalysed by enoyl-[acyl-carrier protein] reductase I: QP022_03810. Alternatively: Octanoyl-[acp] + NADP+ <=> trans-Oct-2-enoyl-[acp] + NADPH + H+ (R04959, EC 1.3.1.10). Catalysed by enoyl-[acyl-carrier protein] reductase I: QP022_03810.
(13) Octanoyl-[acp] + Malonyl-[acyl-carrier protein] <=> 3-Oxodecanoyl-[acp]. Octanoyl-[acp] + Malonyl-[acyl-carrier protein] <=> 3-Oxodecanoyl-[acp] + CO2 + Acyl-carrier protein (R04960, EC 2.3.1.179). Catalysed by 3-oxoacyl-[acyl-carrier-protein] synthase II: fabF.
(14) 3-Oxodecanoyl-[acp] <=> (3R)-3-Hydroxydecanoyl-[acyl-carrier protein]. (3R)-3-Hydroxydecanoyl-[acyl-carrier protein] + NADP+ <=> 3-Oxodecanoyl-[acp] + NADPH (R04534, EC 1.1.1.100). Catalysed by 3-oxoacyl-[acyl-carrier protein] reductase: fabG.
(15) (3R)-3-Hydroxydecanoyl-[acyl-carrier protein] <=> trans-Dec-2-enoyl-[acp]. (3R)-3-Hydroxydecanoyl-[acyl-carrier protein] <=> trans-Dec-2-enoyl-[acp] + H2O (R04535, EC 4.2.1.59). Catalysed by UDP-3-O-[3-hydroxymyristoyl] N-acetylglucosamine deacetylase / 3-hydroxyacyl-[acyl-carrier-protein] dehydratase: QP022_07565.
(16) trans-Dec-2-enoyl-[acp] <=> Decanoyl-[acp]. Decanoyl-[acp] + NAD+ <=> trans-Dec-2-enoyl-[acp] + NADH + H+ (R04961, EC 1.3.1.9). Catalysed by enoyl-[acyl-carrier protein] reductase I: QP022_03810. Alternatively: Decanoyl-[acp] + NADP+ <=> trans-Dec-2-enoyl-[acp] + NADPH + H+ (R04962, EC 1.3.1.10). Catalysed by enoyl-[acyl-carrier protein] reductase I: QP022_03810.
(17) Decanoyl-[acp] + Malonyl-[acyl-carrier protein] <=> 3-Oxododecanoyl-[acp]. Decanoyl-[acp] + Malonyl-[acyl-carrier protein] <=> 3-Oxododecanoyl-[acp] + CO2 + Acyl-carrier protein (R04963, EC 2.3.1.179). Catalysed by 3-oxoacyl-[acyl-carrier-protein] synthase II: fabF.
(18) 3-Oxododecanoyl-[acp] <=> (3R)-3-Hydroxydodecanoyl-[acyl-carrier protein]. (3R)-3-Hydroxydodecanoyl-[acyl-carrier protein] + NADP+ <=> 3-Oxododecanoyl-[acp] + NADPH + H+ (R04964, EC 1.1.1.100). Catalysed by 3-oxoacyl-[acyl-carrier protein] reductase: fabG.
(19) (3R)-3-Hydroxydodecanoyl-[acyl-carrier protein] <=> trans-Dodec-2-enoyl-[acp]. (3R)-3-Hydroxydodecanoyl-[acyl-carrier protein] <=> trans-Dodec-2-enoyl-[acp] + H2O (R04965, EC 4.2.1.59). Catalysed by UDP-3-O-[3-hydroxymyristoyl] N-acetylglucosamine deacetylase / 3-hydroxyacyl-[acyl-carrier-protein] dehydratase: QP022_07565.
(20) trans-Dodec-2-enoyl-[acp] <=> Dodecanoyl-[acyl-carrier protein]. Dodecanoyl-[acyl-carrier protein] + NAD+ <=> trans-Dodec-2-enoyl-[acp] + NADH + H+ (R04724, EC 1.3.1.9). Catalysed by enoyl-[acyl-carrier protein] reductase I: QP022_03810. Alternatively: Dodecanoyl-[acyl-carrier protein] + NADP+ <=> trans-Dodec-2-enoyl-[acp] + NADPH + H+ (R04725, EC 1.3.1.10). Catalysed by enoyl-[acyl-carrier protein] reductase I: QP022_03810.
(21) Dodecanoyl-[acyl-carrier protein] + Malonyl-[acyl-carrier protein] <=> 3-Oxotetradecanoyl-[acp]. Dodecanoyl-[acyl-carrier protein] + Malonyl-[acyl-carrier protein] <=> 3-Oxotetradecanoyl-[acp] + CO2 + Acyl-carrier protein (R04726, EC 2.3.1.179). Catalysed by 3-oxoacyl-[acyl-carrier-protein] synthase II: fabF.
(22) 3-Oxotetradecanoyl-[acp] <=> (3R)-3-Hydroxytetradecanoyl-[acyl-carrier protein]. (3R)-3-Hydroxytetradecanoyl-[acyl-carrier protein] + NADP+ <=> 3-Oxotetradecanoyl-[acp] + NADPH + H+ (R04566, EC 1.1.1.100). Catalysed by 3-oxoacyl-[acyl-carrier protein] reductase: fabG.
(23) (3R)-3-Hydroxytetradecanoyl-[acyl-carrier protein] <=> trans-Tetradec-2-enoyl-[acp]. (3R)-3-Hydroxytetradecanoyl-[acyl-carrier protein] <=> trans-Tetradec-2-enoyl-[acp] + H2O (R04568, EC 4.2.1.59). Catalysed by UDP-3-O-[3-hydroxymyristoyl] N-acetylglucosamine deacetylase / 3-hydroxyacyl-[acyl-carrier-protein] dehydratase: QP022_07565.
(24) trans-Tetradec-2-enoyl-[acp] <=> Tetradecanoyl-[acp]. Tetradecanoyl-[acp] + NAD+ <=> trans-Tetradec-2-enoyl-[acp] + NADH + H+ (R04966, EC 1.3.1.9). Catalysed by enoyl-[acyl-carrier protein] reductase I: QP022_03810. Alternatively: Tetradecanoyl-[acp] + NADP+ <=> trans-Tetradec-2-enoyl-[acp] + NADPH + H+ (R04967, EC 1.3.1.10). Catalysed by enoyl-[acyl-carrier protein] reductase I: QP022_03810.
(25) Tetradecanoyl-[acp] + Malonyl-[acyl-carrier protein] <=> 3-Oxohexadecanoyl-[acp]. Tetradecanoyl-[acp] + Malonyl-[acyl-carrier protein] <=> 3-Oxohexadecanoyl-[acp] + CO2 + Acyl-carrier protein (R04968, EC 2.3.1.179). Catalysed by 3-oxoacyl-[acyl-carrier-protein] synthase II: fabF.
(26) 3-Oxohexadecanoyl-[acp] <=> (3R)-3-Hydroxypalmitoyl-[acyl-carrier protein]. (3R)-3-Hydroxypalmitoyl-[acyl-carrier protein] + NADP+ <=> 3-Oxohexadecanoyl-[acp] + NADPH + H+ (R04543, EC 1.1.1.100). Catalysed by 3-oxoacyl-[acyl-carrier protein] reductase: fabG.
(27) (3R)-3-Hydroxypalmitoyl-[acyl-carrier protein] <=> trans-Hexadec-2-enoyl-[acp]. (3R)-3-Hydroxypalmitoyl-[acyl-carrier protein] <=> trans-Hexadec-2-enoyl-[acp] + H2O (R04544, EC 4.2.1.59). Catalysed by UDP-3-O-[3-hydroxymyristoyl] N-acetylglucosamine deacetylase / 3-hydroxyacyl-[acyl-carrier-protein] dehydratase: QP022_07565.
(28) trans-Hexadec-2-enoyl-[acp] <=> Hexadecanoyl-[acp]. Hexadecanoyl-[acp] + NAD+ <=> trans-Hexadec-2-enoyl-[acp] + NADH + H+ (R04969, EC 1.3.1.9). Catalysed by enoyl-[acyl-carrier protein] reductase I: QP022_03810. Alternatively: Hexadecanoyl-[acp] + NADP+ <=> trans-Hexadec-2-enoyl-[acp] + NADPH + H+ (R04970, EC 1.3.1.10). Catalysed by enoyl-[acyl-carrier protein] reductase I: QP022_03810.

## Reaction sequence 2 (genes listed for only part of it)
(1) GTP <=> Formamidopyrimidine nucleoside triphosphate. GTP + H2O <=> Formamidopyrimidine nucleoside triphosphate (R00428, EC 3.5.4.16). Catalysed by GTP cyclohydrolase IA: folE (QP022_10275).
(2) Formamidopyrimidine nucleoside triphosphate <=> 2,5-Diaminopyrimidine nucleoside triphosphate. Formamidopyrimidine nucleoside triphosphate + H2O <=> 2,5-Diaminopyrimidine nucleoside triphosphate + Formate (R05046, EC 3.5.4.16). Catalysed by GTP cyclohydrolase IA: folE.
(3) 2,5-Diaminopyrimidine nucleoside triphosphate <=> 2,5-Diamino-6-(5'-triphosphoryl-3',4'-trihydroxy-2'-oxopentyl)-amino-4-oxopyrimidine (R05048, EC 3.5.4.16). Catalysed by GTP cyclohydrolase IA: folE.
(4) 2,5-Diamino-6-(5'-triphosphoryl-3',4'-trihydroxy-2'-oxopentyl)-amino-4-oxopyrimidine <=> 7,8-Dihydroneopterin 3'-triphosphate. 7,8-Dihydroneopterin 3'-triphosphate + H2O <=> 2,5-Diamino-6-(5'-triphosphoryl-3',4'-trihydroxy-2'-oxopentyl)-amino-4-oxopyrimidine (R04639, EC 3.5.4.16). Catalysed by GTP cyclohydrolase IA: folE.
(5) 7,8-Dihydroneopterin 3'-triphosphate <=> Dihydroneopterin phosphate. Reaction R04638. No gene is listed for this step.
(6) Dihydroneopterin phosphate <=> 7,8-Dihydroneopterin. Reaction R04621. No gene is listed for this step.
- Alternative to steps 5-6: 7,8-Dihydroneopterin 3'-triphosphate <=> 7,8-Dihydroneopterin. 7,8-Dihydroneopterin 3'-triphosphate + 3 H2O <=> 7,8-Dihydroneopterin + 3 Orthophosphate (R04620, EC 3.1.3.1). Catalysed by alkaline phosphatase: QP022_08765.
(7) 7,8-Dihydroneopterin <=> 6-(Hydroxymethyl)-7,8-dihydropterin. 7,8-Dihydroneopterin <=> Glycolaldehyde + 6-(Hydroxymethyl)-7,8-dihydropterin (R03504, EC 4.1.2.25). Catalysed by 7,8-dihydroneopterin aldolase/epimerase/oxygenase: folB (QP022_10520).
(8) 6-(Hydroxymethyl)-7,8-dihydropterin <=> 6-Hydroxymethyl-7,8-dihydropterin diphosphate. ATP + 6-(Hydroxymethyl)-7,8-dihydropterin <=> AMP + 6-Hydroxymethyl-7,8-dihydropterin diphosphate (R03503, EC 2.7.6.3). Catalysed by 2-amino-4-hydroxy-6-hydroxymethyldihydropteridine diphosphokinase: folK (QP022_00580).
(9) From the product of step 7: 6-(Hydroxymethyl)-7,8-dihydropterin <=> Dihydropteroate. 6-(Hydroxymethyl)-7,8-dihydropterin + 4-Aminobenzoate <=> Dihydropteroate + H2O (R03066, EC 2.5.1.15). Catalysed by dihydropteroate synthase: folP (QP022_03675).
(10) From the product of step 8: 6-Hydroxymethyl-7,8-dihydropterin diphosphate <=> Dihydropteroate. 6-Hydroxymethyl-7,8-dihydropterin diphosphate + 4-Aminobenzoate <=> Diphosphate + Dihydropteroate (R03067, EC 2.5.1.15). Catalysed by dihydropteroate synthase: folP.
(11) Dihydropteroate <=> Dihydrofolate. ATP + Dihydropteroate + L-Glutamate <=> ADP + Orthophosphate + Dihydrofolate (R02237, EC 6.3.2.12, 6.3.2.17). Catalysed by dihydrofolate synthase / folylpolyglutamate synthase: QP022_08930.
(12) Dihydrofolate <=> Tetrahydrofolate. Tetrahydrofolate + NAD+ <=> Dihydrofolate + NADH + H+ (R00936, EC 1.5.1.3). Catalysed by dihydrofolate reductase: QP022_00565. Alternatively: Tetrahydrofolate + NADP+ <=> Dihydrofolate + NADPH + H+ (R00939, EC 1.5.1.3). Catalysed by dihydrofolate reductase: QP022_00565.

## Reaction sequence 3
(1) GTP <=> Formamidopyrimidine nucleoside triphosphate. Reaction R00428 (folE), as in step 1 of reaction sequence 2.
(2) Formamidopyrimidine nucleoside triphosphate <=> 2,5-Diaminopyrimidine nucleoside triphosphate. Reaction R05046 (folE), as in step 2 of reaction sequence 2.
(3) 2,5-Diaminopyrimidine nucleoside triphosphate <=> 2,5-Diamino-6-(5'-triphosphoryl-3',4'-trihydroxy-2'-oxopentyl)-amino-4-oxopyrimidine. Reaction R05048 (folE), as in step 3 of reaction sequence 2.
(4) 2,5-Diamino-6-(5'-triphosphoryl-3',4'-trihydroxy-2'-oxopentyl)-amino-4-oxopyrimidine <=> 7,8-Dihydroneopterin 3'-triphosphate. Reaction R04639 (folE), as in step 4 of reaction sequence 2.
(5) 7,8-Dihydroneopterin 3'-triphosphate <=> 6-Carboxy-5,6,7,8-tetrahydropterin. 7,8-Dihydroneopterin 3'-triphosphate + H2O <=> 6-Carboxy-5,6,7,8-tetrahydropterin + Acetaldehyde + Triphosphate (R09959, EC 4.1.2.50). Catalysed by 6-pyruvoyltetrahydropterin/6-carboxytetrahydropterin synthase: QP022_09065.
(6) 6-Carboxy-5,6,7,8-tetrahydropterin <=> 7-Carboxy-7-carbaguanine. 6-Carboxy-5,6,7,8-tetrahydropterin <=> 7-Carboxy-7-carbaguanine + Ammonia (R10002, EC 4.3.99.3). Catalysed by 7-carboxy-7-deazaguanine synthase: QP022_09060.
(7) 7-Carboxy-7-carbaguanine <=> 7-Cyano-7-carbaguanine. 2 ATP + Ammonia + 7-Carboxy-7-carbaguanine <=> 2 AMP + 2 Diphosphate + 7-Cyano-7-carbaguanine (R09978, EC 6.3.4.20). Catalysed by 7-cyano-7-deazaguanine synthase: queC (QP022_05750).
(8) 7-Cyano-7-carbaguanine <=> 7-Aminomethyl-7-carbaguanine. 7-Aminomethyl-7-carbaguanine + 2 NADP+ <=> 7-Cyano-7-carbaguanine + 2 NADPH + 2 H+ (R07605, EC 1.7.1.13). Catalysed by 7-cyano-7-deazaguanine reductase: queF (QP022_10360).

## Reaction sequence 4
(1) L-Aspartate <=> 4-Phospho-L-aspartate. ATP + L-Aspartate <=> ADP + 4-Phospho-L-aspartate (R00480, EC 2.7.2.4). Catalysed by aspartate kinase: QP022_07130; bifunctional aspartokinase / homoserine dehydrogenase 1: thrA (QP022_06490).
(2) 4-Phospho-L-aspartate <=> L-Aspartate 4-semialdehyde. L-Aspartate 4-semialdehyde + Orthophosphate + NADP+ <=> 4-Phospho-L-aspartate + NADPH + H+ (R02291, EC 1.2.1.11). Catalysed by aspartate-semialdehyde dehydrogenase: QP022_03995.
(3) L-Aspartate 4-semialdehyde <=> (2S,4S)-4-Hydroxy-2,3,4,5-tetrahydrodipicolinate. L-Aspartate 4-semialdehyde + Pyruvate <=> (2S,4S)-4-Hydroxy-2,3,4,5-tetrahydrodipicolinate + H2O (R10147, EC 4.3.3.7). Catalysed by 4-hydroxy-tetrahydrodipicolinate synthase: dapA (QP022_07820).
(4) (2S,4S)-4-Hydroxy-2,3,4,5-tetrahydrodipicolinate <=> 2,3,4,5-Tetrahydrodipicolinate. 2,3,4,5-Tetrahydrodipicolinate + NAD+ + H2O <=> (2S,4S)-4-Hydroxy-2,3,4,5-tetrahydrodipicolinate + NADH + H+ (R04198, EC 1.17.1.8). Catalysed by 4-hydroxy-tetrahydrodipicolinate reductase: dapB (QP022_02865). Alternatively: 2,3,4,5-Tetrahydrodipicolinate + NADP+ + H2O <=> (2S,4S)-4-Hydroxy-2,3,4,5-tetrahydrodipicolinate + NADPH + H+ (R04199, EC 1.17.1.8). Catalysed by 4-hydroxy-tetrahydrodipicolinate reductase: dapB.
(5) 2,3,4,5-Tetrahydrodipicolinate <=> L-2-Amino-6-oxoheptanedioate. L-2-Amino-6-oxoheptanedioate <=> 2,3,4,5-Tetrahydrodipicolinate + H2O (R04336). Non-enzymatic.
(6) L-2-Amino-6-oxoheptanedioate <=> meso-2,6-Diaminoheptanedioate. meso-2,6-Diaminoheptanedioate + NADP+ + H2O <=> L-2-Amino-6-oxoheptanedioate + Ammonia + NADPH + H+ (R02755, EC 1.4.1.16). Catalysed by diaminopimelate dehydrogenase: QP022_10215.
(7) meso-2,6-Diaminoheptanedioate <=> L-Lysine. meso-2,6-Diaminoheptanedioate <=> L-Lysine + CO2 (R00451, EC 4.1.1.20). Catalysed by diaminopimelate decarboxylase: QP022_01235, lysA (QP022_07135).

## Reaction sequence 5
(1) L-Glutamine <=> Carbamoyl phosphate. 2 ATP + L-Glutamine + HCO3- + H2O <=> 2 ADP + Orthophosphate + L-Glutamate + Carbamoyl phosphate (R00575, EC 6.3.5.5). Catalysed by carbamoyl-phosphate synthase large subunit: QP022_01230, carB (QP022_07380); carbamoyl-phosphate synthase small subunit: carA (QP022_07385).
(2) Carbamoyl phosphate <=> N-Carbamoyl-L-aspartate. Carbamoyl phosphate + L-Aspartate <=> Orthophosphate + N-Carbamoyl-L-aspartate (R01397, EC 2.1.3.2). Catalysed by aspartate carbamoyltransferase catalytic subunit: pyrB (QP022_00870); aspartate carbamoyltransferase regulatory subunit: pyrI (QP022_00875).
(3) N-Carbamoyl-L-aspartate <=> (S)-Dihydroorotate. (S)-Dihydroorotate + H2O <=> N-Carbamoyl-L-aspartate (R01993, EC 3.5.2.3). Catalysed by dihydroorotase: QP022_01580.
(4) (S)-Dihydroorotate <=> Orotate. (S)-Dihydroorotate + NAD+ <=> Orotate + H+ + NADH (R01869, EC 1.3.1.14). Catalysed by dihydroorotate dehydrogenase electron transfer subunit: QP022_05200; dihydroorotate dehydrogenase (NAD+) catalytic subunit: QP022_05205.
(5) Orotate + 5-Phospho-alpha-D-ribose 1-diphosphate <=> Orotidine 5'-phosphate. Orotidine 5'-phosphate + Diphosphate <=> Orotate + 5-Phospho-alpha-D-ribose 1-diphosphate (R01870, EC 2.4.2.10). Catalysed by orotate phosphoribosyltransferase: pyrE (QP022_03885).
(6) Orotidine 5'-phosphate <=> UMP. Orotidine 5'-phosphate <=> UMP + CO2 (R00965, EC 4.1.1.23). Catalysed by orotidine-5'-phosphate decarboxylase: pyrF (QP022_07550).

## Reaction sequence 6 (genes listed for only part of it)
(1) 2-Oxoglutarate + Enzyme N6-(lipoyl)lysine => [Dihydrolipoyllysine-residue succinyltransferase] S-succinyldihydrolipoyllysine. Reaction R00621 then R03316 or R01700. No gene is listed for this step.
(2) [Dihydrolipoyllysine-residue succinyltransferase] S-succinyldihydrolipoyllysine => Succinyl-CoA + Enzyme N6-(dihydrolipoyl)lysine. Reaction R02570. No gene is listed for this step.
(3) Enzyme N6-(dihydrolipoyl)lysine <=> Enzyme N6-(lipoyl)lysine. Enzyme N6-(dihydrolipoyl)lysine + NAD+ <=> Enzyme N6-(lipoyl)lysine + NADH + H+ (R07618, EC 1.8.1.4). Catalysed by dihydrolipoyl dehydrogenase: lpdA (QP022_06035).
- Alternative to steps 1-2: 2-Oxoglutarate <=> Succinyl-CoA. 2 Reduced ferredoxin + Succinyl-CoA + CO2 + 2 H+ <=> 2 Oxidized ferredoxin + 2-Oxoglutarate + CoA (R01197, EC 1.2.7.11, 1.2.7.3). Catalysed by 2-oxoglutarate/2-oxoacid ferredoxin oxidoreductase subunit alpha: QP022_03410, QP022_05505; 2-oxoglutarate/2-oxoacid ferredoxin oxidoreductase subunit beta: QP022_03405, QP022_05510; 2-oxoglutarate ferredoxin oxidoreductase subunit delta: QP022_05500; 2-oxoglutarate ferredoxin oxidoreductase subunit gamma: QP022_05515.
(4) Succinyl-CoA <=> Succinate. ATP + Succinate + CoA <=> ADP + Orthophosphate + Succinyl-CoA (R00405, EC 6.2.1.5). Catalysed by succinyl-CoA synthetase alpha subunit: sucD (QP022_05350); succinyl-CoA synthetase beta subunit: sucC (QP022_05355).
(5) Succinate <=> Fumarate. Quinone + Succinate <=> Hydroquinone + Fumarate (R02164, EC 1.3.5.1). Catalysed by succinate dehydrogenase flavoprotein subunit: QP022_02995; succinate dehydrogenase iron-sulfur subunit: QP022_02990; succinate dehydrogenase cytochrome b subunit: QP022_03000.
(6) Fumarate <=> (S)-Malate. (S)-Malate <=> Fumarate + H2O (R01082, EC 4.2.1.2). Catalysed by fumarate hydratase, class I: QP022_09470.
(7) (S)-Malate <=> Oxaloacetate. (S)-Malate + NAD+ <=> Oxaloacetate + NADH + H+ (R00342, EC 1.1.1.37). Catalysed by malate dehydrogenase: QP022_02045.

## Reaction sequence 7
(1) L-Aspartate <=> Iminoaspartate. L-Aspartate + Oxygen <=> Iminoaspartate + Hydrogen peroxide (R00481, EC 1.4.3.16). Catalysed by L-aspartate oxidase: nadB (QP022_08525).
(2) Iminoaspartate <=> Quinolinate. Quinolinate + 2 H2O + Orthophosphate <=> Iminoaspartate + Glycerone phosphate (R04292, EC 2.5.1.72). Catalysed by quinolinate synthase: nadA (QP022_08530).
(3) Quinolinate <=> Nicotinate D-ribonucleotide. Nicotinate D-ribonucleotide + Diphosphate + CO2 <=> Quinolinate + 5-Phospho-alpha-D-ribose 1-diphosphate (R03348, EC 2.4.2.19). Catalysed by nicotinate-nucleotide pyrophosphorylase (carboxylating): nadC (QP022_08535).
(4) Nicotinate D-ribonucleotide <=> Deamino-NAD+. ATP + Nicotinate D-ribonucleotide <=> Diphosphate + Deamino-NAD+ (R03005, EC 2.7.7.18). Catalysed by nicotinate-nucleotide adenylyltransferase: nadD (QP022_02155).
(5) Deamino-NAD+ <=> NAD+. ATP + Deamino-NAD+ + L-Glutamine + H2O <=> AMP + Diphosphate + NAD+ + L-Glutamate (R00257, EC 6.3.5.1). Catalysed by NAD+ synthase (glutamine-hydrolysing): QP022_06755.

## Reaction sequence 8
(1) Pantothenate <=> D-4'-Phosphopantothenate. ATP + Pantothenate <=> ADP + D-4'-Phosphopantothenate (R03018, EC 2.7.1.33). Catalysed by type II pantothenate kinase: coaW (QP022_00285).
(2) D-4'-Phosphopantothenate <=> (R)-4'-Phosphopantothenoyl-L-cysteine. CTP + D-4'-Phosphopantothenate + L-Cysteine <=> CMP + Diphosphate + (R)-4'-Phosphopantothenoyl-L-cysteine (R04231, EC 6.3.2.5). Catalysed by phosphopantothenoylcysteine decarboxylase / phosphopantothenate---cysteine ligase: coaBC (QP022_05085).
(3) (R)-4'-Phosphopantothenoyl-L-cysteine <=> Pantetheine 4'-phosphate. (R)-4'-Phosphopantothenoyl-L-cysteine <=> Pantetheine 4'-phosphate + CO2 (R03269, EC 4.1.1.36). Catalysed by phosphopantothenoylcysteine decarboxylase / phosphopantothenate---cysteine ligase: coaBC.
(4) Pantetheine 4'-phosphate <=> Dephospho-CoA. ATP + Pantetheine 4'-phosphate <=> Diphosphate + Dephospho-CoA (R03035, EC 2.7.7.3). Catalysed by pantetheine-phosphate adenylyltransferase: coaD (QP022_02845).
(5) Dephospho-CoA <=> CoA. ATP + Dephospho-CoA <=> ADP + CoA (R00130, EC 2.7.1.24). Catalysed by dephospho-CoA kinase: coaE (QP022_01090).

## Reaction sequence 9 (genes listed for only part of it)
(1) Glycine + NAD+ <=> ADP-5-ethyl-4-methylthiazole-2-carboxylate. NAD+ + Glycine + Hydrogen sulfide <=> Nicotinamide + ADP-5-ethyl-4-methylthiazole-2-carboxylate + 3 H2O (R12026, EC 2.4.2.59). Catalysed by sulfide-dependent adenosine diphosphate thiazole synthase: QP022_05995.
(2) ADP-5-ethyl-4-methylthiazole-2-carboxylate <=> 2-(2-Carboxy-4-methylthiazol-5-yl)ethyl phosphate. Reaction R10711. No gene is listed for this step.
(3) New starting compound: Aminoimidazole ribotide <=> 4-Amino-2-methyl-5-(phosphooxymethyl)pyrimidine. Aminoimidazole ribotide + S-Adenosyl-L-methionine <=> 4-Amino-2-methyl-5-(phosphooxymethyl)pyrimidine + 5'-Deoxyadenosine + L-Methionine + Formate + CO (R03472, EC 4.1.99.17). Catalysed by phosphomethylpyrimidine synthase: thiC (QP022_06000).
(4) 4-Amino-2-methyl-5-(phosphooxymethyl)pyrimidine <=> 4-Amino-5-hydroxymethyl-2-methylpyrimidine diphosphate. ATP + 4-Amino-2-methyl-5-(phosphooxymethyl)pyrimidine <=> ADP + 4-Amino-5-hydroxymethyl-2-methylpyrimidine diphosphate (R04509, EC 2.7.4.7). Catalysed by hydroxymethylpyrimidine/phosphomethylpyrimidine kinase: QP022_03760, thiD (QP022_06010).
(5) 4-Amino-5-hydroxymethyl-2-methylpyrimidine diphosphate + 2-(2-Carboxy-4-methylthiazol-5-yl)ethyl phosphate <=> Thiamin monophosphate. 4-Amino-5-hydroxymethyl-2-methylpyrimidine diphosphate + 2-(2-Carboxy-4-methylthiazol-5-yl)ethyl phosphate <=> Thiamin monophosphate + Diphosphate + CO2 (R10712, EC 2.5.1.3). Catalysed by thiamine-phosphate pyrophosphorylase: QP022_05990, QP022_06005.
(6) Thiamin monophosphate <=> Thiamin diphosphate. ATP + Thiamin monophosphate <=> ADP + Thiamin diphosphate (R00617, EC 2.7.4.16). Catalysed by thiamine-monophosphate kinase: QP022_04330.

## Reaction sequence 10
(1) D-Ribulose 5-phosphate <=> D-Arabinose 5-phosphate. D-Arabinose 5-phosphate <=> D-Ribulose 5-phosphate (R01530, EC 5.3.1.13). Catalysed by arabinose-5-phosphate isomerase: QP022_07350.
(2) D-Arabinose 5-phosphate <=> 3-Deoxy-D-manno-octulosonate 8-phosphate. 3-Deoxy-D-manno-octulosonate 8-phosphate + Orthophosphate <=> Phosphoenolpyruvate + D-Arabinose 5-phosphate + H2O (R03254, EC 2.5.1.55). Catalysed by 2-dehydro-3-deoxyphosphooctonate aldolase (KDO 8-P synthase): kdsA (QP022_07345).
(3) 3-Deoxy-D-manno-octulosonate 8-phosphate <=> 3-Deoxy-D-manno-octulosonate. 3-Deoxy-D-manno-octulosonate 8-phosphate + H2O <=> 3-Deoxy-D-manno-octulosonate + Orthophosphate (R03350, EC 3.1.3.45). Catalysed by 3-deoxy-D-manno-octulosonate 8-phosphate phosphatase (KDO 8-P phosphatase): QP022_06245.
(4) 3-Deoxy-D-manno-octulosonate <=> CMP-3-deoxy-D-manno-octulosonate. CTP + 3-Deoxy-D-manno-octulosonate <=> Diphosphate + CMP-3-deoxy-D-manno-octulosonate (R03351, EC 2.7.7.38). Catalysed by 3-deoxy-manno-octulosonate cytidylyltransferase (CMP-KDO synthetase): kdsB (QP022_06235).

## Reaction sequence 11
(1) Tetrahydrofolate <=> 5,10-Methylenetetrahydrofolate. 5,10-Methylenetetrahydrofolate + Glycine + H2O <=> Tetrahydrofolate + L-Serine (R00945, EC 2.1.2.1). Catalysed by glycine hydroxymethyltransferase: glyA (QP022_09555).
(2) 5,10-Methylenetetrahydrofolate <=> 5,10-Methenyltetrahydrofolate. 5,10-Methylenetetrahydrofolate + NADP+ <=> 5,10-Methenyltetrahydrofolate + NADPH (R01220, EC 1.5.1.5). Catalysed by methylenetetrahydrofolate dehydrogenase (NADP+) / methenyltetrahydrofolate cyclohydrolase: folD (QP022_05490).
(3) 5,10-Methenyltetrahydrofolate <=> 10-Formyltetrahydrofolate. 5,10-Methenyltetrahydrofolate + H2O <=> 10-Formyltetrahydrofolate + H+ (R01655, EC 3.5.4.9). Catalysed by methylenetetrahydrofolate dehydrogenase (NADP+) / methenyltetrahydrofolate cyclohydrolase: folD.
(4) 10-Formyltetrahydrofolate <=> Tetrahydrofolate. Tetrahydrofolate + Formate + ATP <=> ADP + Orthophosphate + 10-Formyltetrahydrofolate (R00943, EC 6.3.4.3). Catalysed by formate--tetrahydrofolate ligase: QP022_08555.

## Reaction sequence 12 (genes listed for only part of it)
(1) L-Histidine <=> Urocanate. L-Histidine <=> Urocanate + Ammonia (R01168, EC 4.3.1.3). Catalysed by histidine ammonia-lyase: hutH (QP022_03630).
(2) Urocanate <=> 4-Imidazolone-5-propanoate. 4-Imidazolone-5-propanoate <=> Urocanate + H2O (R02914, EC 4.2.1.49). Catalysed by urocanate hydratase: QP022_03625.
(3) 4-Imidazolone-5-propanoate <=> N-Formimino-L-glutamate. 4-Imidazolone-5-propanoate + H2O <=> N-Formimino-L-glutamate (R02288, EC 3.5.2.7). Catalysed by imidazolonepropionase: hutI (QP022_03635).
(4) N-Formimino-L-glutamate <=> N-Formyl-L-glutamate. Reaction R02286. No gene is listed for this step.
(5) N-Formyl-L-glutamate <=> L-Glutamate. Reaction R00525. No gene is listed for this step.
- Alternative to steps 4-5: N-Formimino-L-glutamate <=> L-Glutamate. 5-Formiminotetrahydrofolate + L-Glutamate <=> Tetrahydrofolate + N-Formimino-L-glutamate (R02287, EC 2.1.2.5). Catalysed by glutamate formiminotransferase / formiminotetrahydrofolate cyclodeaminase: ftcD (QP022_03620).

## Reaction sequence 13
(1) Glycine + Lipoylprotein <=> [Protein]-S8-aminomethyldihydrolipoyllysine + CO2 (R03425, EC 1.4.4.2). Catalysed by glycine cleavage system P protein (glycine dehydrogenase) subunit 1: gcvPA (QP022_06045); glycine cleavage system P protein (glycine dehydrogenase) subunit 2: gcvPB (QP022_06040).
(2) [Protein]-S8-aminomethyldihydrolipoyllysine + Tetrahydrofolate <=> Dihydrolipoylprotein + 5,10-Methylenetetrahydrofolate + Ammonia (R04125, EC 2.1.2.10). Catalysed by glycine cleavage system T protein (aminomethyltransferase): gcvT (QP022_06055).
(3) Dihydrolipoylprotein <=> Lipoylprotein. Dihydrolipoylprotein + NAD+ <=> Lipoylprotein + NADH + H+ (R03815, EC 1.8.1.4). Catalysed by dihydrolipoyl dehydrogenase: lpdA.
(4) From the substrate of step 2: Glycine + Tetrahydrofolate <=> Ammonia + 5,10-Methylenetetrahydrofolate. Glycine + Tetrahydrofolate + NAD+ <=> 5,10-Methylenetetrahydrofolate + Ammonia + CO2 + NADH + H+ (R01221, EC 1.4.1.27). Catalysed by glycine cleavage system P protein (glycine dehydrogenase) subunit 1: gcvPA; glycine cleavage system P protein (glycine dehydrogenase) subunit 2: gcvPB; dihydrolipoyl dehydrogenase: lpdA; glycine cleavage system T protein (aminomethyltransferase): gcvT; glycine cleavage system H protein: gcvH (QP022_06050).

## Reaction sequence 14 (genes listed for only part of it)
(1) Pyruvate + Thiamin diphosphate => 2-(alpha-Hydroxyethyl)thiamine diphosphate. Reaction R00014. No gene is listed for this step.
(2) 2-(alpha-Hydroxyethyl)thiamine diphosphate + Enzyme N6-(lipoyl)lysine => [Dihydrolipoyllysine-residue acetyltransferase] S-acetyldihydrolipoyllysine + Thiamin diphosphate. Reaction R03270. No gene is listed for this step.
(3) [Dihydrolipoyllysine-residue acetyltransferase] S-acetyldihydrolipoyllysine => Acetyl-CoA + Enzyme N6-(dihydrolipoyl)lysine. Reaction R02569. No gene is listed for this step.
- Alternative to steps 1-3: Pyruvate <=> Acetyl-CoA. Pyruvate + CoA + NAD+ <=> Acetyl-CoA + CO2 + NADH + H+ (R00209, EC 1.2.1.104). Catalysed by dihydrolipoyl dehydrogenase: lpdA. Alternatively: 2 Reduced ferredoxin + Acetyl-CoA + CO2 + 2 H+ <=> 2 Oxidized ferredoxin + Pyruvate + CoA (R01196, EC 1.2.7.1, 1.2.7.11). Catalysed by 2-oxoglutarate/2-oxoacid ferredoxin oxidoreductase subunit alpha: QP022_03410, QP022_05505; 2-oxoglutarate/2-oxoacid ferredoxin oxidoreductase subunit beta: QP022_03405, QP022_05510; pyruvate-ferredoxin/flavodoxin oxidoreductase: nifJ (QP022_08210). Alternatively: Pyruvate + CoA + Oxidized flavodoxin <=> Acetyl-CoA + CO2 + Reduced flavodoxin (R10866, EC 1.2.8.1). Catalysed by pyruvate-ferredoxin/flavodoxin oxidoreductase: nifJ.
(4) Enzyme N6-(dihydrolipoyl)lysine <=> Enzyme N6-(lipoyl)lysine. Reaction R07618 (lpdA), as in step 3 of reaction sequence 6.

## Reaction sequence 15
(1) D-Glucose 1-phosphate <=> dTDP-glucose. dTTP + D-Glucose 1-phosphate <=> Diphosphate + dTDP-glucose (R02328, EC 2.7.7.24). Catalysed by glucose-1-phosphate thymidylyltransferase: rfbA (QP022_05535).
(2) dTDP-glucose <=> dTDP-4-oxo-6-deoxy-D-glucose. dTDP-glucose <=> dTDP-4-oxo-6-deoxy-D-glucose + H2O (R06513, EC 4.2.1.46). Catalysed by dTDP-glucose 4,6-dehydratase: rfbB (QP022_07780).
(3) dTDP-4-oxo-6-deoxy-D-glucose <=> dTDP-4-dehydro-beta-L-rhamnose (R06514, EC 5.1.3.13). Catalysed by dTDP-4-dehydrorhamnose 3,5-epimerase: rfbC (QP022_05775).
(4) dTDP-4-dehydro-beta-L-rhamnose <=> dTDP-L-rhamnose. dTDP-L-rhamnose + NADP+ <=> dTDP-4-dehydro-beta-L-rhamnose + NADPH + H+ (R02777, EC 1.1.1.133). Catalysed by dTDP-4-dehydrorhamnose reductase: rfbD (QP022_00375).

## Reaction sequence 16
(1) Phosphatidate <=> CDP-diacylglycerol. CTP + Phosphatidate <=> Diphosphate + CDP-diacylglycerol (R01799, EC 2.7.7.41). Catalysed by phosphatidate cytidylyltransferase: QP022_01445.
(2) CDP-diacylglycerol <=> Phosphatidylserine. CDP-diacylglycerol + L-Serine <=> CMP + Phosphatidylserine (R01800, EC 2.7.8.8). Catalysed by CDP-diacylglycerol---serine O-phosphatidyltransferase: QP022_07240.
(3) Phosphatidylserine <=> Phosphatidylethanolamine. Phosphatidylserine <=> Phosphatidylethanolamine + CO2 (R02055, EC 4.1.1.65). Catalysed by phosphatidylserine decarboxylase: QP022_07245.

## Reaction sequence 17
(1) D-Fructose 6-phosphate <=> D-Mannose 6-phosphate. D-Mannose 6-phosphate <=> D-Fructose 6-phosphate (R00772, EC 5.3.1.8). Catalysed by mannose-6-phosphate isomerase: QP022_09500.
(2) D-Mannose 6-phosphate <=> D-Mannose 1-phosphate (R01818, EC 5.4.2.8). Catalysed by phosphomannomutase: glmM (QP022_06550).
(3) D-Mannose 1-phosphate <=> GDP-mannose. GTP + D-Mannose 1-phosphate <=> Diphosphate + GDP-mannose (R00885, EC 2.7.7.13). Catalysed by mannose-1-phosphate guanylyltransferase: QP022_06420, QP022_08370.

## Reaction sequence 18
(1) L-Serine <=> O-Acetyl-L-serine. L-Serine + Acetyl-CoA <=> O-Acetyl-L-serine + CoA (R00586, EC 2.3.1.30). Catalysed by serine O-acetyltransferase: QP022_06640.
(2) O-Acetyl-L-serine + Hydrogen sulfide <=> L-Cysteine. O-Acetyl-L-serine + Hydrogen sulfide <=> L-Cysteine + Acetate (R00897, EC 2.5.1.47). Catalysed by cysteine synthase: cysK (QP022_09250).

## Reaction sequence 19
(1) Acetyl-CoA <=> Acetyl phosphate. Acetyl-CoA + Orthophosphate <=> CoA + Acetyl phosphate (R00230, EC 2.3.1.8). Catalysed by phosphate acetyltransferase: pta (QP022_03665).
(2) Acetyl phosphate <=> Acetate. ATP + Acetate <=> ADP + Acetyl phosphate (R00315, EC 2.7.2.1). Catalysed by acetate kinase: QP022_03660.

## Reaction sequence 20
(1) (S)-Malate <=> Pyruvate + CO2. (S)-Malate + NADP+ <=> Pyruvate + CO2 + NADPH + H+ (R00216, EC 1.1.1.40). Catalysed by malate dehydrogenase (oxaloacetate-decarboxylating)(NADP+): QP022_05290.
(2) Pyruvate <=> Phosphoenolpyruvate. ATP + Pyruvate + Orthophosphate <=> AMP + Phosphoenolpyruvate + Diphosphate (R00206, EC 2.7.9.1). Catalysed by pyruvate, orthophosphate dikinase: ppdK (QP022_07830).

## Reaction sequence 21
(1) Starch <=> D-Glucose 1-phosphate. Starch + Orthophosphate <=> Amylose + D-Glucose 1-phosphate (R02111, EC 2.4.1.1). Catalysed by glycogen phosphorylase: glgP (QP022_03445); 4-alpha-glucanotransferase: QP022_02675; pullulanase: pulA (QP022_02680).
(2) D-Glucose 1-phosphate <=> D-Glucose 6-phosphate (R08639, EC 5.4.2.2). Catalysed by phosphoglucomutase: QP022_06265.

## Reaction sequence 22
(1) GDP-mannose <=> GDP-4-dehydro-6-deoxy-D-mannose. GDP-mannose <=> GDP-4-dehydro-6-deoxy-D-mannose + H2O (R00888, EC 4.2.1.47). Catalysed by GDPmannose 4,6-dehydratase: gmd (QP022_06715).

This pathway is Metabolic pathways - Prevotella bivia.
KEGG pathway pbiv01100
Class: Pathway map
